R. opacus model A (LBLQMM/RhodococcusGSM): Nucleotides and nucleic acids
Organism: an organism or community that the file does not name
3 reactions and 5 genes.
The model file names no subsystems; reactions are grouped by the subsystem or pathway that their identifiers have in BiGG, VMH, KEGG or MetaCyc, so a group may be only a fragment of its pathway.

- ATP + Deoxycytidine → ADP + DCMP + H+ in the cytosol. Deoxycytidine kinase (EC 2.7.1.145, 2.7.1.213, 2.7.1.74), no gene assigned.
- ATP + N2-Formyl-N1-(5-phospho-D-ribosyl)glycinamide + L-Glutamine + H2O → ADP + 2-(Formamido)-N1-(5-phospho-D-ribosyl)acetamidine + L-Glutamate + 2 H+ + Phosphate in the cytosol. Phosphoribosylformylglycinamidine synthase (EC 6.3.5.3), encoded by WP_005244409.1.
- 2 H2O + O2 + Urate → Allantoin + CO2 + Hydrogen peroxide in the cytosol. Uricase (EC 1.7.3.3), encoded by WP_005244845.1 or (WP_005244838.1 and WP_005244845.1 and WP_005248922.1 and WP_025432998.1).